Odoribacter_splanchnicus_1651_6_DSM_20712 (opencobra/cobratoolbox): Ubiquinone and other terpenoid-quinone biosynthesis
Organism: Odoribacter splanchnicus
18 reactions and 7 genes.

reaction | equation | compartment | EC | gene rule | PMID
S-adenosylmethione:2-demthylmenaquinone methyltransferase (menaquinone 8) | S-Adenosyl-L-methionine + 2-Demethylmenaquinone 8 <=> H+ + S-Adenosyl-L-homocysteine + Menaquinone 8 | cytosol | - | 709991.5.peg.148 | -
2-heptaprenyl-1,4-naphthoquinone methyltransferase (EC 2.1.1.163) | S-Adenosyl-L-methionine + Demethylphylloquinone <=> H+ + S-Adenosyl-L-homocysteine + phylloquinone | cytosol | - | 709991.5.peg.148 | -
Hydroxybenzoate octaprenyltransferase | 4-hydroxybenzoate + all-trans-Octaprenyl diphosphate => Diphosphate + 3-Octaprenyl-4-hydroxybenzoate | cytosol | 2.5.1.39 | - | -
Octaprenyl-hydroxybenzoate decarboxylase | H+ + 3-Octaprenyl-4-hydroxybenzoate => CO2 + 2-Octaprenylphenol | cytosol | 4.1.1.98 | - | -
2-Octaprenylphenol hydroxylase (anaerobic) | 3 H2O + NAD+ + 2 ATP + 2-Octaprenylphenol => 3 H+ + NADH + 2 phosphate + 2 ADP + 2-Octaprenyl-6-hydroxyphenol | cytosol | - | - | -
2-octaprenyl-6-hydroxyphenol methylase | S-Adenosyl-L-methionine + 2-Octaprenyl-6-hydroxyphenol => H+ + S-Adenosyl-L-homocysteine + 2-Octaprenyl-6-methoxyphenol | cytosol | 2.1.1.222 | - | -
2-octaprenyl-6-methoxyphenol hydroxylase (anaerobic) | 3 H2O + NAD+ + 2 ATP + 2-Octaprenyl-6-methoxyphenol => 3 H+ + NADH + 2 phosphate + 2 ADP + 2-Octaprenyl-6-methoxy-1,4-benzoquinol | cytosol | - | - | -
2-Octaprenyl-6-methoxy-benzoquinol methylase | S-Adenosyl-L-methionine + 2-Octaprenyl-6-methoxy-1,4-benzoquinol => H+ + S-Adenosyl-L-homocysteine + 2-Octaprenyl-3-methyl-6-methoxy- 1,4-benzoquinol | cytosol | 2.1.1.201 | - | -
2-Octaprenyl-3-methyl-6-methoxy-1,4-benzoquinol hydroxylase (anaerobic) | 3 H2O + NAD+ + 2 ATP + 2-Octaprenyl-3-methyl-6-methoxy- 1,4-benzoquinol => 3 H+ + NADH + 2 phosphate + 2 ADP + 2-Octaprenyl-3-methyl-5-hydroxy-6-methoxy-1,4-benzoquinol | cytosol | - | - | -
3-Dimethylubiquinonol 3-methyltransferase | S-Adenosyl-L-methionine + 2-Octaprenyl-3-methyl-5-hydroxy-6-methoxy-1,4-benzoquinol => H+ + S-Adenosyl-L-homocysteine + Ubiquinol-8 | cytosol | 2.1.1.64 | - | -
isochorismate synthase | chorismate <=> Isochorismate | cytosol | 5.4.4.2 | 709991.5.peg.387 | -
2-succinyl-5-enolpyruvyl-6-hydroxy-3-cyclohexene-1-carboxylic-acid synthase | H+ + 2-Oxoglutarate + Isochorismate => CO2 + 2-Succinyl-5-enolpyruvyl-6-hydroxy-3-cyclohexene-1-carboxylate | cytosol | - | 709991.5.peg.388 | -
2-succinyl-6-hydroxy-2,4-cyclohexadiene-1-carboxylate synthase | 2-Succinyl-5-enolpyruvyl-6-hydroxy-3-cyclohexene-1-carboxylate => pyruvate + 2-Succinyl-6-hydroxy-2,4-cyclohexadiene-1-carboxylate | cytosol | 4.2.99.20 | - | -
O-succinylbenzoate-CoA synthase | 2-Succinyl-6-hydroxy-2,4-cyclohexadiene-1-carboxylate => H2O + o-Succinylbenzoate | cytosol | 4.2.1.113 | 709991.5.peg.390 | -
o-succinylbenzoate-CoA ligase | CoA + ATP + o-Succinylbenzoate => AMP + Diphosphate + O-Succinylbenzoyl-CoA | cytosol | 6.2.1.26 | 709991.5.peg.391 | -
naphthoate synthase | O-Succinylbenzoyl-CoA => CoA + 1,4-Dihydroxy-2-naphthoate | cytosol | 4.1.3.36 | 709991.5.peg.389 | -
1,4-dihydroxy-2-naphthoate octaprenyltransferase (EC 2.5.1.74) | 1,4-Dihydroxy-2-naphthoate + Phytyl diphosphate <=> H+ + CO2 + Diphosphate + Demethylphylloquinone | cytosol | - | 709991.5.peg.149 | -
1,4-dihydroxy-2-naphthoate octaprenyltransferase | H+ + 1,4-Dihydroxy-2-naphthoate + all-trans-Octaprenyl diphosphate => CO2 + Diphosphate + 2-Demethylmenaquinol 8 | cytosol | 2.5.1.74 | 709991.5.peg.149 | -

Genes: 709991.5.peg.148, 709991.5.peg.149, 709991.5.peg.387, 709991.5.peg.389, 709991.5.peg.388, 709991.5.peg.391, 709991.5.peg.390